Inositol phosphate metabolism in Homo sapiens
Subsystem of matlab (sysbiolux/ISB705MetabolicNetworkModeling), a genome-scale metabolic model of Homo sapiens. It holds 13 reactions and 55 genes.

- Glucose 6-phosphate → Inositol phosphate in the cytosol. Myo-Inositol-1-Phosphate Synthase (EC 5.5.1.4), encoded by ISYNA1. MetaNetX MNXR101571.
- H2O + Inositol phosphate → Phosphate + myo-Inositol in the cytosol. Myo-Inositol 1-Phosphatase (EC 3.1.3.25), encoded by IMPA1 or IMPA2 or MTMR1 or MTMR2. KEGG R01185; MetaNetX MNXR101570.
- ATP + 1-Phosphatidyl-1D-Myo-Inositol → Hydrogen Ion + ADP + 1-Phosphatidyl-1D-myo-inositol 3-phosphate in the cytosol. Phosphatidylinositol 3-Kinase, encoded by (PIK3R1 and PIK3CB) or (PIK3R5 and PIK3CG) or (PIK3CA and PIK3R1) or (PIK3CD and PIK3R1) or PIK3C2B or PIK3C2A or (PIK3CD and PIK3R2) or (PIK3R1 and PIK3CD) or (PIK3R2 and PIK3CB) or (PIK3CA and PIK3R1) or PIK3C2G or (PIK3CA and PIK3R3) or (PIK3CB and PIK3R1) or (HCST and PIK3CG) or (PIK3CB and PIK3R3) or (PIK3CD and PIK3R1) or (PIK3R2 and PIK3CA) or PIK3C3 or (PIK3CD and PIK3R3) or (PIK3CB and PIK3R1) or (PIK3R1 and PIK3CA). MetaNetX MNXR102823.
- ATP + 1-Phosphatidyl-1D-myo-inositol 3-phosphate → Hydrogen Ion + ADP + "1-Phosphatidyl-1D-Myo-Inositol 3,4-Bisphosphate" in the cytosol. Phosphatidylinositol 3-Phosphate 4-Kinase, encoded by PI4K2A or PI4KA or PIP5K1A or PIP5K1C or PIP5K1B or PI4KB. MetaNetX MNXR102706.
- ATP + "1-Phosphatidyl-1D-Myo-Inositol 3,4-Bisphosphate" → Hydrogen Ion + ADP + "Phosphatidylinositol-3,4,5-trisphosphate" in the cytosol. "Phosphatidylinositol 3, 4-Bisphosphate 5-Kinase", encoded by PIP5K1A or PIP5K1C or PIP5K1B. MetaNetX MNXR102684.
- H2O + "Phosphatidylinositol-3,4,5-trisphosphate" → Phosphate + "Phosphatidylinositol 4,5-Bisphosphate" in the cytosol. "Phosphatidylinositol-3, 4, 5-Trisphosphate 3-Phosphatase", encoded by PTEN. MetaNetX MNXR102661.
- H2O + "Phosphatidylinositol 4,5-Bisphosphate" → Phosphate + 1-Phosphatidyl-1D-Myo-Inositol 4-Phosphate in the cytosol. "Phosphatidylinositol-4, 5-Bisphosphate 5-Phosphatase", encoded by SYNJ1 or INPP5E or OCRL or SYNJ2 or SYNJ1 or OCRL or INPP5B. MetaNetX MNXR102718.
- H2O + "Phosphatidylinositol 4,5-Bisphosphate" → Hydrogen Ion + Diglyceride + "Inositol 1,4,5-trisphosphate" in the cytosol. "Phosphatidylinositol 4, 5-Bisphosphate Phospholipase C", encoded by PLCB1 or PLCG2 or PLCH2 or PLCD3 or PLCZ1 or PLCD4 or PLCB2 or PLCG1 or PLCE1 or PLCD1 or PLCB4 or PLCB3 or PLCG1 or PLCL1 or PLCB4 or PLCXD2 or PLCB1 or PLCH1. MetaNetX MNXR102727.
- ATP + "Inositol 1,4,5-trisphosphate" → Hydrogen Ion + ADP + "Inositol 1,3,4,5-tetraphosphate" in the cytosol. "Inositol-1, 4, 5-Trisphosphate 3-Kinase", encoded by ITPKA or ITPKC or ITPKB. MetaNetX MNXR101564.
- H2O + "Inositol 1,3,4,5-tetraphosphate" → Phosphate + "Inositol 1,3,4-trisphosphate" in the cytosol. "Inositol-1, 3, 4, 5-Trisphosphate 5-Phosphatase", encoded by INPP5D or SYNJ1 or INPPL1 or INPP5J or SYNJ1 or INPP5J or INPP5B or INPP5E or INPP5A. MetaNetX MNXR100889.
- H2O + "Inositol 1,3,4-trisphosphate" → Phosphate + "1D-Myo-inositol 3,4-bisphosphate" in the cytosol. "Inositol-1, 3, 4-Trisphosphate 1-Phosphatase" (EC 3.1.3.57), encoded by INPP1. MetaNetX MNXR101562.
- H2O + "1D-Myo-inositol 3,4-bisphosphate" → Phosphate + Myo-inositol 1-phosphate in the cytosol. "Inositol-3, 4-Bisphosphate 4-Phosphatase" (EC 3.1.3.66), encoded by INPP4A or INPP4A or INPP4B. MetaNetX MNXR100776.
- H2O + Myo-inositol 1-phosphate → Phosphate + myo-Inositol in the cytosol. Myo-Inositol 3-Phosphatase (EC 3.1.3.25), encoded by IMPA1 or IMPA2. KEGG R01187; MetaNetX MNXR101574.